One subsystem of phaeogem Ectocarpus sp3 FEMALE, a genome-scale metabolic model of Ectocarpus: 3 reactions and 13 genes.

reaction | equation | compartment | EC | gene rule | PMID
xyloglucan XXLG oligosaccharide β-galactosidase | XXLG xyloglucan oligosaccharide + H2O → XXXG xyloglucan oligosaccharide + Galactose | cytosol | - | (Ecto_sp3_F_contig14384_3178_1) or (Ecto_sp3_F_contig15387_3757_1 and Ecto_sp3_F_contig11666_1399_1) or (Ecto_sp3_F_contig9347_17473_1) or (Ecto_sp3_F_contig15387_3757_1) or (Ecto_sp3_F_contig19946_5903_1) or (Ecto_sp3_F_contig14716_3367_1) or (Ecto_sp3_F_contig11384_1180_1) or (Ecto_sp3_F_contig11666_1399_1) or (Ecto_sp3_F_contig20858_6238_1) or (Ecto_sp3_F_contig19946_5903_1 and Ecto_sp3_F_contig20858_6238_1 and Ecto_sp3_F_contig59492_13889_1 and Ecto_sp3_F_contig11384_1180_1 and Ecto_sp3_F_contig14716_3367_1) or (Ecto_sp3_F_contig9347_17473_1 and Ecto_sp3_F_contig33744_9638_1 and Ecto_sp3_F_contig11666_1399_1 and Ecto_sp3_F_contig14384_3178_1 and Ecto_sp3_F_contig15387_3757_1) or (Ecto_sp3_F_contig7108_15207_1) or (Ecto_sp3_F_contig14384_3178_1 and Ecto_sp3_F_contig33744_9638_1) or (Ecto_sp3_F_contig19946_5903_1 and Ecto_sp3_F_contig14716_3367_1 and Ecto_sp3_F_contig20858_6238_1 and Ecto_sp3_F_contig11384_1180_1) or (Ecto_sp3_F_contig1964_5777_1 and Ecto_sp3_F_contig1964_5778_1) | -
xyloglucan XLXG oligosaccharide β-galactosidase | XLXG xyloglucan oligosaccharide + H2O → XXXG xyloglucan oligosaccharide + Galactose | cytosol | - | (Ecto_sp3_F_contig15387_3757_1 and Ecto_sp3_F_contig11666_1399_1) or (Ecto_sp3_F_contig7108_15207_1) or (Ecto_sp3_F_contig14384_3178_1) or (Ecto_sp3_F_contig15387_3757_1) or (Ecto_sp3_F_contig20858_6238_1) or (Ecto_sp3_F_contig9347_17473_1) or (Ecto_sp3_F_contig19946_5903_1) or (Ecto_sp3_F_contig14384_3178_1 and Ecto_sp3_F_contig33744_9638_1) or (Ecto_sp3_F_contig19946_5903_1 and Ecto_sp3_F_contig14716_3367_1 and Ecto_sp3_F_contig20858_6238_1 and Ecto_sp3_F_contig11384_1180_1) or (Ecto_sp3_F_contig14716_3367_1) or (Ecto_sp3_F_contig11384_1180_1) or (Ecto_sp3_F_contig11666_1399_1) or (Ecto_sp3_F_contig1964_5777_1 and Ecto_sp3_F_contig1964_5778_1) or (Ecto_sp3_F_contig19946_5903_1 and Ecto_sp3_F_contig20858_6238_1 and Ecto_sp3_F_contig59492_13889_1 and Ecto_sp3_F_contig11384_1180_1 and Ecto_sp3_F_contig14716_3367_1) or (Ecto_sp3_F_contig9347_17473_1 and Ecto_sp3_F_contig33744_9638_1 and Ecto_sp3_F_contig11666_1399_1 and Ecto_sp3_F_contig14384_3178_1 and Ecto_sp3_F_contig15387_3757_1) | -
xyloglucan XLLG oligosaccharide β-galactosidase | XLLG xyloglucan oligosaccharide + 2 H2O → XXXG xyloglucan oligosaccharide + 2 Galactose | cytosol | - | (Ecto_sp3_F_contig14384_3178_1) or (Ecto_sp3_F_contig1964_5777_1 and Ecto_sp3_F_contig1964_5778_1) or (Ecto_sp3_F_contig15387_3757_1) or (Ecto_sp3_F_contig11666_1399_1) or (Ecto_sp3_F_contig9347_17473_1) or (Ecto_sp3_F_contig15387_3757_1 and Ecto_sp3_F_contig11666_1399_1) or (Ecto_sp3_F_contig19946_5903_1) or (Ecto_sp3_F_contig14716_3367_1) or (Ecto_sp3_F_contig11384_1180_1) or (Ecto_sp3_F_contig20858_6238_1) or (Ecto_sp3_F_contig19946_5903_1 and Ecto_sp3_F_contig20858_6238_1 and Ecto_sp3_F_contig59492_13889_1 and Ecto_sp3_F_contig11384_1180_1 and Ecto_sp3_F_contig14716_3367_1) or (Ecto_sp3_F_contig9347_17473_1 and Ecto_sp3_F_contig33744_9638_1 and Ecto_sp3_F_contig11666_1399_1 and Ecto_sp3_F_contig14384_3178_1 and Ecto_sp3_F_contig15387_3757_1) or (Ecto_sp3_F_contig7108_15207_1) or (Ecto_sp3_F_contig14384_3178_1 and Ecto_sp3_F_contig33744_9638_1) or (Ecto_sp3_F_contig19946_5903_1 and Ecto_sp3_F_contig14716_3367_1 and Ecto_sp3_F_contig20858_6238_1 and Ecto_sp3_F_contig11384_1180_1) | -

Subsystem: xyloglucan degradation II (exoglucanase)